Cardiolipin Biosynthesis CL(i-12:0/a-21:0/18:2(9Z,11Z)/i-13:0)[rac] (SMP0369723)

Organism: Homo sapiens
Category: Metabolite Pathway / Metabolic

Reactions among these elements:
1. Dihydroxyacetone phosphate + NADH => Glycerol 3-phosphate + NAD; catalysed by Glycerol-3-phosphate dehydrogenase [NAD(+)], cytoplasmic (GPD1)
2. Isododecanoyl-CoA + Glycerol 3-phosphate => Coenzyme A + LysoPA(i-12:0/0:0); catalysed by Glycerol-3-phosphate acyltransferase (GPAM)
3. LysoPA(i-12:0/0:0) + Anteisoheneicosanoyl-CoA => PA(i-12:0/a-21:0) + Coenzyme A; catalysed by 1-Acyl-sn-glycerol-3-phosphate acyltransferase epsilon (AGPAT5)
4. Cytidine triphosphate + PA(i-12:0/a-21:0) => Pyrophosphate + CDP-DG(i-12:0/a-21:0); catalysed by Phosphatidate cytidylyltransferase 2 (CDS2)
5. CDP-DG(i-12:0/a-21:0) + Glycerol 3-phosphate => PGP(i-12:0/a-21:0) + Cytidine monophosphate; catalysed by CDP-diacylglycerol--glycerol-3-phosphate 3-phosphatidyltransferase, mitochondrial (PGS1)

Proteins:
Glycerol-3-phosphate dehydrogenase [NAD(+)], cytoplasmic (GPD1, P21695); 1-Acyl-sn-glycerol-3-phosphate acyltransferase epsilon (AGPAT5, Q9NUQ2); Phosphatidate cytidylyltransferase 2 (CDS2, O95674); CDP-diacylglycerol--glycerol-3-phosphate 3-phosphatidyltransferase, mitochondrial (PGS1, Q32NB8); Phosphatidylglycerophosphatase and protein-tyrosine phosphatase 1 (PTPMT1, Q8WUK0); Cardiolipin synthase (CRLS1, Q9UJA2); Glycerol-3-phosphate acyltransferase

Genes in the diagram:
GPAM

Metabolites:
Anteisoheneicosanoyl-CoA; CDP-DG(18:2(9Z,11Z)/i-13:0); CDP-DG(i-12:0/a-21:0); Coenzyme A; Cytidine monophosphate; Cytidine triphosphate; Dihydroxyacetone phosphate; Glycerol 3-phosphate; Hydrogen Ion; Isododecanoyl-CoA; LysoPA(i-12:0/0:0); NAD; NADH; PA(i-12:0/a-21:0); PG(16:0/16:0); PGP(i-12:0/a-21:0); Phosphate; Pyrophosphate; Water

Summary:
Cardiolipin (CL) is an important component of the inner mitochondrial membrane where it constitutes about 20% of the total lipid composition. It is essential for the optimal function of numerous enzymes that are involved in mitochondrial energy metabolism (Wikipedia). Cardiolipin biosynthesis occurs mainly in the mitochondria, but there also exists an alternative synthesis route for CDP-diacylglycerol that takes place in the endoplasmic reticulum. This second route may supplement this pathway. All membrane-localized enzymes are coloured dark green in the image. First, dihydroxyacetone phosphate (or glycerone phosphate) from glycolysis is used by the cytosolic enzyme glycerol-3-phosphate dehydrogenase [NAD(+)] to synthesize sn-glycerol 3-phosphate. Second, the mitochondrial outer membrane enzyme glycerol-3-phosphate acyltransferase esterifies an acyl-group to the sn-1 position of sn-glycerol 3-phosphate to form 1-acyl-sn-glycerol 3-phosphate (lysophosphatidic acid or LPA). Third, the enzyme 1-acyl-sn-glycerol-3-phosphate acyltransferase converts LPA into phosphatidic acid (PA or 1,2-diacyl-sn-glycerol 3-phosphate) by esterifying an acyl-group to the sn-2 position of the glycerol backbone. PA is then transferred to the inner mitochondrial membrane to continue cardiolipin synthesis. Fourth, magnesium-dependent phosphatidate cytidylyltransferase catalyzes the conversion of PA into CDP-diacylglycerol. Fifth, CDP-diacylglycerol--glycerol-3-phosphate 3-phosphatidyltransferase synthesizes phosphatidylglycerophosphate (PGP). Sixth, phosphatidylglycerophosphatase and protein-tyrosine phosphatase dephosphorylates PGP to form phosphatidylglycerol (PG). Last, cardiolipin synthase catalyzes the synthesis of cardiolipin by transferring a phosphatidyl group from a second CDP-diacylglycerol to PG. It requires a divalent metal cation cofactor.

References:
PMID 16678169, PMID 21173190, PMID 22409430, PMID 18238778, PMID 16460752, PMID 24549054, PMID 7772607, PMID 14702039, PMID 17974005